Terpenoid backbone biosynthesis in Haemophilus influenzae biotype aegyptius
Subsystem of 725.21 (emmamglass/PATHGENN), a genome-scale metabolic model of Haemophilus influenzae biotype aegyptius. It holds 10 reactions and 9 genes.
The model file names no subsystems; reactions are grouped by the subsystem or pathway that their identifiers have in BiGG, VMH, KEGG or MetaCyc, so a group may be only a fragment of its pathway.
Gene identifiers with a prefix, such as hif:HIBPF_10090, appear to be sequence matches in KEGG and can belong to other species.

1. Cdp-Me Kinase (rxn27525_c), EC 2.7.1.148
   4--cytidine5-diphospho-2-C-methyl-D-erythritol + ATP <=> 2-phospho-4--cytidine5-diphospho-2-C-methyl-D-erythritol + ADP + H+  (cytosol)
   Genes: hif:HIBPF_10090

2. 1-Deoxy-D-xylulose-5-phosphate isomeroreductase (rxn19646_c), EC 1.1.1.267
   2-C-methyl-D-erythritol4-phosphate + NADP <=> 1-deoxy-D-xylulose5-phosphate + NADPH + H+  (cytosol)
   Genes: hif:HIBPF_15030

3. 2-C-methyl-D-erythritol 2,4-cyclodiphosphate synthase (rxn28646_c), EC 4.6.1.12
   2-C-methyl-D-erythritol2-4-cyclodiphosphate + CMP => 2-phospho-4--cytidine5-diphospho-2-C-methyl-D-erythritol  (cytosol)
   Genes: hit:NTHI0793

4. (E)-4-hydroxy-3-methylbut-2-en-1-yl-diphosphate:oxidized ferredoxin (rxn32619_c), EC 1.17.7.1
   2 H+ + 2-C-methyl-D-erythritol2-4-cyclodiphosphate + 2 Reducedferredoxin <=> H2O + 1-Hydroxy-2-methyl-2-butenyl 4-diphosphate + 2 Oxidizedferredoxin  (cytosol)
   Genes: hif:HIBPF_03150

5. (E)-4-hydroxy-3-methylbut-2-en-1-yl diphosphate reductase (rxn26481_c), EC 1.17.1.2
   1-Hydroxy-2-methyl-2-butenyl 4-diphosphate + NADH + H+ => DMAPP + H2O + NAD  (cytosol)
   Genes: sth:STH1670 or hif:HIBPF_12430

6. (2E,6E)-farnesyl diphosphate synthetase (rxn38135_c), EC 2.5.1.1
   Isopentenyldiphosphate + DMAPP => PPi + H+ + Geranyldiphosphate  (cytosol)
   Genes: hif:HIBPF_07870

7. (2E,6E)-farnesyl diphosphate synthase (rxn38104_c), EC 2.5.1.10
   Geranyldiphosphate + Isopentenyldiphosphate => Farnesyldiphosphate + PPi + H+  (cytosol)
   Genes: hif:HIBPF_07870

8. (2E,6E)-Farnesyl-Diphosphate:Isopentenyl-Diphosphate Farnesyltranstransferase (Adding 5 Isopentenyl Units) (rxn09037_c), EC 2.5.1.90
   5 Isopentenyldiphosphate + Farnesyldiphosphate => 5 PPi + 5 H+ + Farnesylfarnesylgeraniol  (cytosol)
   Genes: hif:HIBPF_14310

9. (E)-4-hydroxy-3-methylbut-2-en-1-yl diphosphate reductase (rxn19956_c), EC 1.17.1.2
   NADPH + H+ + 1-Hydroxy-2-methyl-2-butenyl 4-diphosphate => Isopentenyldiphosphate + H2O + NADP  (cytosol)
   Genes: sth:STH1670 or hif:HIBPF_12430

10. Di-Trans,Poly-Cis-Decaprenyl-Diphosphate:Isopentenyl-Diphosphate (rxn32376_c), EC 2.5.1.31
   trans,trans,cis-Geranylgeranyl diphosphate + 7 Isopentenyldiphosphate => Bactoprenyl diphosphate + 7 PPi + 7 H+  (cytosol)
   Genes: hin:HI0920

Genes: hif:HIBPF_10090, hif:HIBPF_15030, sth:STH1670, hif:HIBPF_12430, hit:NTHI0793, hif:HIBPF_07870, hif:HIBPF_14310, hin:HI0920, hif:HIBPF_03150